fwgem Ectocarpus sp6 SP: hydrogen sulfide biosynthesis II (mammalian)
Organism: Ectocarpus
4 reactions and 5 genes.

1. cystathionine gamma-lyase
   L-cysteine + H2O => pyruvate + hydrogen sulfide + ammonium  (cytosol)
   Genes: (Ecto_sp6_S_contig40_11680_1) or (Ecto_sp6_S_contig90_18344_1) or (Ecto_sp6_S_contig34_10177_1) or (Ecto_sp6_S_contig85_17665_1)

2. L-Serine hydro-lyase (adding homocysteine)
   L-cysteine + H2O <=> L-serine + hydrogen sulfide  (cytosol)
   Genes: Ecto_sp6_S_contig89_17921_1

3. RXN66-534
   2 L-cysteine => hydrogen sulfide + lanthionine  (cytosol)
   Genes: Ecto_sp6_S_contig89_17921_1

4. RXN66-562
   L-cysteine + L-homocysteine => L-cystathionine + hydrogen sulfide  (cytosol)
   Genes: Ecto_sp6_S_contig89_17921_1